One subsystem of 699034.5 (emmamglass/PATHGENN), a genome-scale metabolic model of Clostridioides difficile BI1: 3 reactions and 2 genes.
The model file names no subsystems; reactions are grouped by the subsystem or pathway that their identifiers have in BiGG, VMH, KEGG or MetaCyc, so a group may be only a fragment of its pathway.
The model names genes by KEGG entries, such as toc:Toce_0214. These are probably homologs, not this organism's own genes.

1. 2-phenyl-1,3-propanediol monocarbamate:NAD+ oxidoreductase, EC 1.1.1.1
   2-Phenyl-1,3-propanediol monocarbamate + NAD ⇌ 3-Carbamoyl-2-phenylpropionaldehyde + NADH + H+  (cytosol)
   Genes: toc:Toce_0214 or pfu:PF0075

2. 4-hydroxy-5-phenyltetrahydro-1,3-oxazin-2-one:NAD+ oxidoreductase, EC 1.1.1.1
   4-Hydroxy-5-phenyltetrahydro-1,3-oxazin-2-one + NAD → 5-Phenyl-1,3-oxazinane-2,4-dione + NADH + H+  (cytosol)
   Genes: toc:Toce_0214 or pfu:PF0075

3. alcophosphamide:NAD+ oxidoreductase, EC 1.1.1.1
   Aldophosphamide + NADH + H+ ⇌ Alcophosphamide + NAD  (cytosol)
   Genes: toc:Toce_0214 or pfu:PF0075

Genes: toc:Toce_0214, pfu:PF0075

Subsystem: Drug metabolism - cytochrome P450